# Ubiquinone and other terpenoid-quinone biosynthesis - Aeromonas hydrophila subsp. hydrophila AL09-71
KEGG pathway ahr00130
Organism: Aeromonas hydrophila subsp. hydrophila AL09-71 (Prokaryotes > Bacteria > other Gammaproteobacteria > Aeromonas)
The steps and any description are KEGG's general ones. This genome's genes are matched to them by orthology.
Class: Metabolism > Metabolism of cofactors and vitamins

## Menaquinone biosynthesis, chorismate (+ polyprenyl-PP) => menaquinol (module M00116, complete in this genome)
(1) Chorismate <=> Isochorismate (R01717, EC 5.4.4.2). Catalysed by isochorismate synthase: V428_13615; menaquinone-specific isochorismate synthase: V428_02870.
(2) Isochorismate => 2-Succinyl-5-enolpyruvyl-6-hydroxy-3-cyclohexene-1-carboxylate. Isochorismate + 2-Oxoglutarate <=> 2-Succinyl-5-enolpyruvyl-6-hydroxy-3-cyclohexene-1-carboxylate + CO2 (R08165, EC 2.2.1.9). Catalysed by 2-succinyl-5-enolpyruvyl-6-hydroxy-3-cyclohexene-1-carboxylate synthase: V428_02865.
(3) 2-Succinyl-5-enolpyruvyl-6-hydroxy-3-cyclohexene-1-carboxylate => (1R,6R)-6-Hydroxy-2-succinylcyclohexa-2,4-diene-1-carboxylate. 2-Succinyl-5-enolpyruvyl-6-hydroxy-3-cyclohexene-1-carboxylate <=> (1R,6R)-6-Hydroxy-2-succinylcyclohexa-2,4-diene-1-carboxylate + Pyruvate (R08166, EC 4.2.99.20). Catalysed by 2-succinyl-6-hydroxy-2,4-cyclohexadiene-1-carboxylate synthase: V428_02860.
(4) (1R,6R)-6-Hydroxy-2-succinylcyclohexa-2,4-diene-1-carboxylate => 2-Succinylbenzoate. 2-Succinylbenzoate + H2O <=> (1R,6R)-6-Hydroxy-2-succinylcyclohexa-2,4-diene-1-carboxylate (R04031, EC 4.2.1.113). Catalysed by o-succinylbenzoate synthase: V428_02850.
(5) 2-Succinylbenzoate => 2-Succinylbenzoyl-CoA. ATP + 2-Succinylbenzoate + CoA <=> AMP + Diphosphate + 2-Succinylbenzoyl-CoA (R04030, EC 6.2.1.26). Catalysed by o-succinylbenzoate---CoA ligase: V428_02845.
(6) 2-Succinylbenzoyl-CoA <=> 1,4-Dihydroxy-2-naphthoyl-CoA. 2-Succinylbenzoyl-CoA <=> 1,4-Dihydroxy-2-naphthoyl-CoA + H2O (R07263, EC 4.1.3.36). Catalysed by naphthoate synthase: V428_02855.
(7) 1,4-Dihydroxy-2-naphthoyl-CoA => 1,4-Dihydroxy-2-naphthoate. 1,4-Dihydroxy-2-naphthoyl-CoA + H2O <=> 1,4-Dihydroxy-2-naphthoate + CoA (R07262, EC 3.1.2.28). Catalysed by 1,4-dihydroxy-2-naphthoyl-CoA hydrolase: V428_14530.
(8) 1,4-Dihydroxy-2-naphthoate + all-trans-Polyprenyl diphosphate => Demethylmenaquinol. all-trans-Polyprenyl diphosphate + 1,4-Dihydroxy-2-naphthoate <=> Demethylmenaquinol + Diphosphate + CO2 (R10757, EC 2.5.1.74). Catalysed by 1,4-dihydroxy-2-naphthoate polyprenyltransferase: V428_02875.
(9) Demethylmenaquinol => Menaquinol. Demethylmenaquinol + S-Adenosyl-L-methionine <=> Menaquinol + S-Adenosyl-L-homocysteine (R09736, EC 2.1.1.163). Catalysed by demethylmenaquinone methyltransferase / 2-methoxy-6-polyprenyl-1,4-benzoquinol methylase: ubiE (V428_00500).

## Ubiquinone biosynthesis, prokaryotes, chorismate (+ polyprenyl-PP) => ubiquinol (module M00117, complete in this genome)
(1) Chorismate <=> 4-Hydroxybenzoate. 4-Hydroxybenzoate + Pyruvate <=> Chorismate (R01302, EC 4.1.3.40). Catalysed by chorismate lyase: V428_01000.
(2) 4-Hydroxybenzoate + all-trans-Polyprenyl diphosphate => 4-Hydroxy-3-polyprenylbenzoate. all-trans-Polyprenyl diphosphate + 4-Hydroxybenzoate <=> 4-Hydroxy-3-polyprenylbenzoate + Diphosphate (R05000, EC 2.5.1.39). Catalysed by 4-hydroxybenzoate polyprenyltransferase: ubiA (V428_01005).
(3) 4-Hydroxy-3-polyprenylbenzoate => 2-Polyprenylphenol. 2-Polyprenylphenol + CO2 <=> 4-Hydroxy-3-polyprenylbenzoate (R04985, EC 4.1.1.98). Catalysed by 4-hydroxy-3-polyprenylbenzoate decarboxylase: V428_00590; flavin prenyltransferase: V428_19525.
(4) 2-Polyprenylphenol => 2-Polyprenyl-6-hydroxyphenol. 2-Polyprenylphenol + NADPH + H+ + Oxygen <=> 2-Polyprenyl-6-hydroxyphenol + NADP+ + H2O (R08768, EC 1.14.13.240). Catalysed by 2-polyprenylphenol 6-hydroxylase: V428_09770.
(5) 2-Polyprenyl-6-hydroxyphenol => 2-Polyprenyl-6-methoxyphenol. 2-Polyprenyl-6-hydroxyphenol + S-Adenosyl-L-methionine <=> 2-Polyprenyl-6-methoxyphenol + S-Adenosyl-L-homocysteine (R08769, EC 2.1.1.222). Catalysed by 2-polyprenyl-6-hydroxyphenyl methylase / 3-demethylubiquinone-9 3-methyltransferase: V428_11625.
(6) 2-Polyprenyl-6-methoxyphenol => 2-Methoxy-6-all-trans-polyprenyl-1,4-benzoquinol. 2-Polyprenyl-6-methoxyphenol + Oxygen <=> 2-Methoxy-6-all-trans-polyprenyl-1,4-benzoquinol + H2O (R12658, EC 1.14.13.-). Catalysed by 2-octaprenyl-6-methoxyphenol hydroxylase: V428_09765.
(7) 2-Methoxy-6-all-trans-polyprenyl-1,4-benzoquinol => 5-Methoxy-2-methyl-3-(all-trans-polyprenyl)benzene-1,4-diol. S-Adenosyl-L-methionine + 2-Methoxy-6-all-trans-polyprenyl-1,4-benzoquinol <=> S-Adenosyl-L-homocysteine + 5-Methoxy-2-methyl-3-(all-trans-polyprenyl)benzene-1,4-diol (R09737, EC 2.1.1.201). Catalysed by demethylmenaquinone methyltransferase / 2-methoxy-6-polyprenyl-1,4-benzoquinol methylase: ubiE.
(8) 5-Methoxy-2-methyl-3-(all-trans-polyprenyl)benzene-1,4-diol => 3-Demethylubiquinol. 5-Methoxy-2-methyl-3-(all-trans-polyprenyl)benzene-1,4-diol + Reduced acceptor + Oxygen <=> 3-Demethylubiquinol + Acceptor + H2O (R12067, EC 1.14.99.60). Catalysed by 3-demethoxyubiquinol 3-hydroxylase: ubiF (V428_18005).
(9) 3-Demethylubiquinol => Ubiquinol. S-Adenosyl-L-methionine + 3-Demethylubiquinol <=> S-Adenosyl-L-homocysteine + Ubiquinol (R12657, EC 2.1.1.64). Catalysed by 2-polyprenyl-6-hydroxyphenyl methylase / 3-demethylubiquinone-9 3-methyltransferase: V428_11625.

## Ubiquinone biosynthesis, O2-independent, prokaryotes, chorismate (+ polyprenyl-PP) => ubiquinol (module M00989, complete in this genome)
(1) Chorismate <=> 4-Hydroxybenzoate. Reaction R01302 (V428_01000), as in step 1 of module M00117.
(2) 4-Hydroxybenzoate + all-trans-Polyprenyl diphosphate => 4-Hydroxy-3-polyprenylbenzoate. Reaction R05000 (ubiA), as in step 2 of module M00117.
(3) 4-Hydroxy-3-polyprenylbenzoate => 2-Polyprenylphenol. Reaction R04985 (V428_00590, V428_19525), as in step 3 of module M00117.
(4) 2-Polyprenylphenol => 2-Polyprenyl-6-hydroxyphenol. 2-Polyprenylphenol + Prephenate + Acceptor <=> 2-Polyprenyl-6-hydroxyphenol + Phenylpyruvate + CO2 + Reduced acceptor (R13439, EC 1.97.1.15). Catalysed by 2-(all-trans-polyprenyl)phenol 6-hydroxylase (prephenate) UbiU: V428_09875; 2-(all-trans-polyprenyl)phenol 6-hydroxylase (prephenate) UbiV: V428_09870.
(5) 2-Polyprenyl-6-hydroxyphenol => 2-Polyprenyl-6-methoxyphenol. Reaction R08769 (V428_11625), as in step 5 of module M00117.
(6) 2-Polyprenyl-6-methoxyphenol => 2-Methoxy-6-all-trans-polyprenyl-1,4-benzoquinol. 2-Polyprenyl-6-methoxyphenol + Prephenate + Acceptor <=> 2-Methoxy-6-all-trans-polyprenyl-1,4-benzoquinol + Phenylpyruvate + CO2 + Reduced acceptor (R13440, EC 1.97.1.15). Catalysed by 2-(all-trans-polyprenyl)phenol 6-hydroxylase (prephenate) UbiU: V428_09875; 2-(all-trans-polyprenyl)phenol 6-hydroxylase (prephenate) UbiV: V428_09870.
(7) 2-Methoxy-6-all-trans-polyprenyl-1,4-benzoquinol => 5-Methoxy-2-methyl-3-(all-trans-polyprenyl)benzene-1,4-diol. Reaction R09737 (ubiE), as in step 7 of module M00117.
(8) 5-Methoxy-2-methyl-3-(all-trans-polyprenyl)benzene-1,4-diol => 3-Demethylubiquinol. 5-Methoxy-2-methyl-3-(all-trans-polyprenyl)benzene-1,4-diol + Prephenate + Acceptor <=> 3-Demethylubiquinol + Phenylpyruvate + CO2 + Reduced acceptor (R13441, EC 1.97.1.15). Catalysed by 2-(all-trans-polyprenyl)phenol 6-hydroxylase (prephenate) UbiU: V428_09875; 2-(all-trans-polyprenyl)phenol 6-hydroxylase (prephenate) UbiV: V428_09870.
(9) 3-Demethylubiquinol => Ubiquinol. Reaction R12657 (V428_11625), as in step 9 of module M00117.

## Further reactions
Links 2-Polyprenyl-3-methyl-6-methoxy-1,4-benzoquinone and 2-Polyprenyl-3-methyl-5-hydroxy-6-methoxy-1,4-benzoquinone. 2-Polyprenyl-3-methyl-6-methoxy-1,4-benzoquinone + Reduced acceptor + Oxygen <=> 2-Polyprenyl-3-methyl-5-hydroxy-6-methoxy-1,4-benzoquinone + Acceptor + H2O (R08775, EC 1.14.13.-). Catalysed by 3-demethoxyubiquinol 3-hydroxylase: ubiF.
3-(4-Hydroxyphenyl)pyruvate => Homogentisate. 3-(4-Hydroxyphenyl)pyruvate + Oxygen <=> Homogentisate + CO2 (R02521, EC 1.13.11.27). Catalysed by 4-hydroxyphenylpyruvate dioxygenase: V428_14610.
2-Polyprenyl-6-methoxyphenol + Oxygen <=> 2-Polyprenyl-6-methoxy-1,4-benzoquinone + H2O (R08773, EC 1.14.13.-). Catalysed by 2-octaprenyl-6-methoxyphenol hydroxylase: V428_09765.
2-Polyprenyl-6-methoxy-1,4-benzoquinone + S-Adenosyl-L-methionine <=> 2-Polyprenyl-3-methyl-6-methoxy-1,4-benzoquinone + S-Adenosyl-L-homocysteine (R08774). Catalysed by demethylmenaquinone methyltransferase / 2-methoxy-6-polyprenyl-1,4-benzoquinol methylase: ubiE.

## Other genes on the map
V428_09880: lipid carrier protein [K24843]

## Modules complete in this genome
Menaquinone biosynthesis, chorismate (+ polyprenyl-PP) => menaquinol (M00116)
Ubiquinone biosynthesis, prokaryotes, chorismate (+ polyprenyl-PP) => ubiquinol (M00117)
Ubiquinone biosynthesis, O2-independent, prokaryotes, chorismate (+ polyprenyl-PP) => ubiquinol (M00989)
